Pathway: 2-Oxocarboxylic acid metabolism - Cryptobacterium curtum
KEGG pathway ccu01210
Organism: Cryptobacterium curtum (Prokaryotes > Bacteria > Actinomycetota > Cryptobacterium)
Derived from the reference map by orthology, which does not show that the pathway is active here.
Class: Pathway map

[Valine/isoleucine biosynthesis, pyruvate => valine / 2-oxobutanoate => isoleucine (module M00019, complete in this genome)]
1) Pyruvate => (S)-2-Acetolactate. (S)-2-Acetolactate + CO2 <=> 2 Pyruvate (R00226, EC 2.2.1.6). Catalysed by acetolactate synthase I/II/III large subunit: Ccur_08850, Ccur_10450; acetolactate synthase I/III small subunit: Ccur_08840.
2) (S)-2-Acetolactate <=> 3-Hydroxy-3-methyl-2-oxobutanoic acid (R05071, EC 1.1.1.86). Catalysed by ketol-acid reductoisomerase: Ccur_08830.
3) 3-Hydroxy-3-methyl-2-oxobutanoic acid => (R)-2,3-Dihydroxy-3-methylbutanoate. (R)-2,3-Dihydroxy-3-methylbutanoate + NADP+ <=> 3-Hydroxy-3-methyl-2-oxobutanoic acid + NADPH + H+ (R04440, EC 1.1.1.86). Catalysed by ketol-acid reductoisomerase: Ccur_08830.
  Alternative to steps 2-3: (S)-2-Acetolactate => (R)-2,3-Dihydroxy-3-methylbutanoate. (R)-2,3-Dihydroxy-3-methylbutanoate + NADP+ <=> (S)-2-Acetolactate + NADPH + H+ (R04439, EC 1.1.1.86). Catalysed by ketol-acid reductoisomerase: Ccur_08830.
4) (R)-2,3-Dihydroxy-3-methylbutanoate => 3-Methyl-2-oxobutanoic acid. (R)-2,3-Dihydroxy-3-methylbutanoate <=> 3-Methyl-2-oxobutanoic acid + H2O (R04441, EC 4.2.1.9). Catalysed by dihydroxy-acid dehydratase: Ccur_08860.
5) 3-Methyl-2-oxobutanoic acid <=> L-Valine. L-Valine + 2-Oxoglutarate <=> 3-Methyl-2-oxobutanoic acid + L-Glutamate (R01214, EC 2.6.1.42). Catalysed by branched-chain amino acid aminotransferase: Ccur_01770, Ccur_08670.
6) New starting compound: 2-Oxobutanoate => (S)-2-Aceto-2-hydroxybutanoate. Pyruvate + 2-Oxobutanoate <=> (S)-2-Aceto-2-hydroxybutanoate + CO2 (R08648, EC 2.2.1.6). Catalysed by acetolactate synthase I/II/III large subunit: Ccur_08850, Ccur_10450; acetolactate synthase I/III small subunit: Ccur_08840.
7) (S)-2-Aceto-2-hydroxybutanoate <=> (R)-3-Hydroxy-3-methyl-2-oxopentanoate (R05069, EC 1.1.1.86). Catalysed by ketol-acid reductoisomerase: Ccur_08830.
8) (R)-3-Hydroxy-3-methyl-2-oxopentanoate => (R)-2,3-Dihydroxy-3-methylpentanoate. (R)-2,3-Dihydroxy-3-methylpentanoate + NADP+ <=> (R)-3-Hydroxy-3-methyl-2-oxopentanoate + NADPH + H+ (R05068, EC 1.1.1.86). Catalysed by ketol-acid reductoisomerase: Ccur_08830.
9) (R)-2,3-Dihydroxy-3-methylpentanoate => (S)-3-Methyl-2-oxopentanoic acid. (R)-2,3-Dihydroxy-3-methylpentanoate <=> (S)-3-Methyl-2-oxopentanoic acid + H2O (R05070, EC 4.2.1.9). Catalysed by dihydroxy-acid dehydratase: Ccur_08860.
10) (S)-3-Methyl-2-oxopentanoic acid <=> L-Isoleucine. L-Isoleucine + 2-Oxoglutarate <=> (S)-3-Methyl-2-oxopentanoic acid + L-Glutamate (R02199, EC 2.6.1.42). Catalysed by branched-chain amino acid aminotransferase: Ccur_01770, Ccur_08670.

[Citrate cycle, first carbon oxidation, oxaloacetate => 2-oxoglutarate (module M00010, complete in this genome)]
1) Oxaloacetate + Acetyl-CoA => Citrate. Citrate + CoA <=> Acetyl-CoA + H2O + Oxaloacetate (R00351, EC 2.3.3.5). Catalysed by 2-methylcitrate synthase: Ccur_12790.
2) Citrate => Isocitrate. Citrate <=> cis-Aconitate + H2O (R01325, EC 4.2.1.3). Catalysed by aconitate hydratase A / 2-methylisocitrate dehydratase: Ccur_02390. Then: Isocitrate <=> cis-Aconitate + H2O (R01900, EC 4.2.1.3). Catalysed by aconitate hydratase A / 2-methylisocitrate dehydratase: Ccur_02390. Alternatively: Citrate <=> Isocitrate (R01324, EC 4.2.1.3). Catalysed by aconitate hydratase A / 2-methylisocitrate dehydratase: Ccur_02390.
3) Isocitrate => 2-Oxoglutarate. Isocitrate + NAD+ <=> 2-Oxoglutarate + CO2 + NADH + H+ (R00709, EC 1.1.1.41). Catalysed by isocitrate dehydrogenase (NAD+): Ccur_02380.

[Leucine biosynthesis, 2-oxoisovalerate => 2-oxoisocaproate (module M00432, complete in this genome)]
1) 3-Methyl-2-oxobutanoic acid + Acetyl-CoA => alpha-Isopropylmalate. alpha-Isopropylmalate + CoA <=> Acetyl-CoA + 3-Methyl-2-oxobutanoic acid + H2O (R01213, EC 2.3.3.13). Catalysed by 2-isopropylmalate synthase: Ccur_08820.
2) alpha-Isopropylmalate => (2R,3S)-3-Isopropylmalate. alpha-Isopropylmalate <=> 2-Isopropylmaleate + H2O (R03968, EC 4.2.1.33). Catalysed by 3-isopropylmalate/(R)-2-methylmalate dehydratase large subunit: Ccur_04370; 3-isopropylmalate/(R)-2-methylmalate dehydratase small subunit: Ccur_04380. Then: (2R,3S)-3-Isopropylmalate <=> 2-Isopropylmaleate + H2O (R04001, EC 4.2.1.33). Catalysed by 3-isopropylmalate/(R)-2-methylmalate dehydratase large subunit: Ccur_04370; 3-isopropylmalate/(R)-2-methylmalate dehydratase small subunit: Ccur_04380.
3) (2R,3S)-3-Isopropylmalate => 4-Methyl-2-oxopentanoate. (2R,3S)-3-Isopropylmalate + NAD+ <=> (2S)-2-Isopropyl-3-oxosuccinate + NADH + H+ (R04426, EC 1.1.1.85). Catalysed by 3-isopropylmalate dehydrogenase: Ccur_04390. Then: 4-Methyl-2-oxopentanoate + CO2 <=> (2S)-2-Isopropyl-3-oxosuccinate (R01652). Non-enzymatic.

[Isoleucine biosynthesis, pyruvate => 2-oxobutanoate (module M00535, partly present)]
1) Pyruvate => (R)-2-Methylmalate. Reaction R07399. No gene is listed for this step.
2) (R)-2-Methylmalate => 2-Methylmaleate. (R)-2-Methylmalate <=> 2-Methylmaleate + H2O (R03896, EC 4.2.1.35). Catalysed by 3-isopropylmalate/(R)-2-methylmalate dehydratase large subunit: Ccur_04370; 3-isopropylmalate/(R)-2-methylmalate dehydratase small subunit: Ccur_04380.
3) 2-Methylmaleate => D-erythro-3-Methylmalate. 2-Methylmaleate + H2O <=> D-erythro-3-Methylmalate (R03898, EC 4.2.1.35). Catalysed by 3-isopropylmalate/(R)-2-methylmalate dehydratase large subunit: Ccur_04370; 3-isopropylmalate/(R)-2-methylmalate dehydratase small subunit: Ccur_04380.
4) D-erythro-3-Methylmalate => 2-Oxobutanoate. 2-Oxobutanoate + CO2 + NADH + H+ <=> D-erythro-3-Methylmalate + NAD+ (R00994, EC 1.1.1.85). Catalysed by 3-isopropylmalate dehydrogenase: Ccur_04390.

[Further reactions]
  L-Aspartate => 4-Phospho-L-aspartate. ATP + L-Aspartate <=> ADP + 4-Phospho-L-aspartate (R00480, EC 2.7.2.4). Catalysed by aspartate kinase: Ccur_04060.
  4-Phospho-L-aspartate => L-Aspartate 4-semialdehyde. L-Aspartate 4-semialdehyde + Orthophosphate + NADP+ <=> 4-Phospho-L-aspartate + NADPH + H+ (R02291, EC 1.2.1.11). Catalysed by aspartate-semialdehyde dehydrogenase: Ccur_04100.
  Links 2-Oxoglutarate + L-Phenylalanine and L-Glutamate + Phenylpyruvate. L-Phenylalanine + 2-Oxoglutarate <=> Phenylpyruvate + L-Glutamate (R00694, EC 2.6.1.1). Catalysed by aspartate aminotransferase: Ccur_02010.
  Links 2-Oxoglutarate + L-Tyrosine and L-Glutamate + 3-(4-Hydroxyphenyl)pyruvate. L-Tyrosine + 2-Oxoglutarate <=> 3-(4-Hydroxyphenyl)pyruvate + L-Glutamate (R00734, EC 2.6.1.1). Catalysed by aspartate aminotransferase: Ccur_02010.
  2-Oxoglutarate => Succinyl-CoA. 2 Reduced ferredoxin + Succinyl-CoA + CO2 + 2 H+ <=> 2 Oxidized ferredoxin + 2-Oxoglutarate + CoA (R01197, EC 1.2.7.11, 1.2.7.3). Catalysed by 2-oxoglutarate/2-oxoacid ferredoxin oxidoreductase subunit alpha: Ccur_07900; 2-oxoglutarate/2-oxoacid ferredoxin oxidoreductase subunit beta: Ccur_07890; 2-oxoglutarate ferredoxin oxidoreductase subunit delta: Ccur_07910; 2-oxoglutarate ferredoxin oxidoreductase subunit gamma: Ccur_07880.
  2-Oxoadipate <=> L-2-Aminoadipate. L-2-Aminoadipate + 2-Oxoglutarate <=> 2-Oxoadipate + L-Glutamate (R01939, EC 2.6.1.39). Catalysed by 2-aminoadipate transaminase: Ccur_03480.
  Pyruvate => Acetyl-CoA. 2 Reduced ferredoxin + Acetyl-CoA + CO2 + 2 H+ <=> 2 Oxidized ferredoxin + Pyruvate + CoA (R01196, EC 1.2.7.1, 1.2.7.11). Catalysed by pyruvate ferredoxin oxidoreductase alpha subunit: Ccur_08370; pyruvate ferredoxin oxidoreductase beta subunit: Ccur_08360; pyruvate ferredoxin oxidoreductase gamma subunit: Ccur_08380; 2-oxoglutarate/2-oxoacid ferredoxin oxidoreductase subunit alpha: Ccur_07900; 2-oxoglutarate/2-oxoacid ferredoxin oxidoreductase subunit beta: Ccur_07890; pyruvate-ferredoxin/flavodoxin oxidoreductase: Ccur_09770.
  Pyruvate => Acetyl-CoA. Pyruvate + CoA + Oxidized flavodoxin <=> Acetyl-CoA + CO2 + Reduced flavodoxin (R10866, EC 1.2.8.1). Catalysed by pyruvate-ferredoxin/flavodoxin oxidoreductase: Ccur_09770.
  2-Oxobutanoate => Propanoyl-CoA. 2 Oxidized ferredoxin + 2-Oxobutanoate + CoA <=> 2 Reduced ferredoxin + Propanoyl-CoA + CO2 + 2 H+ (R01199, EC 1.2.7.1). Catalysed by pyruvate ferredoxin oxidoreductase alpha subunit: Ccur_08370; pyruvate ferredoxin oxidoreductase beta subunit: Ccur_08360; pyruvate ferredoxin oxidoreductase gamma subunit: Ccur_08380.
  2-Oxobutanoate <=> (S)-2-Aminobutanoate. (S)-2-Aminobutanoate + 2-Oxoglutarate <=> 2-Oxobutanoate + L-Glutamate (R10991, EC 2.6.1.42). Catalysed by branched-chain amino acid aminotransferase: Ccur_01770, Ccur_08670.
  Oxaloacetate <=> L-Aspartate. L-Aspartate + 2-Oxoglutarate <=> Oxaloacetate + L-Glutamate (R00355, EC 2.6.1.1). Catalysed by aspartate aminotransferase: Ccur_02010.
  alpha-Isopropylmalate => (2R,3S)-3-Isopropylmalate. (2R,3S)-3-Isopropylmalate <=> alpha-Isopropylmalate (R10170, EC 4.2.1.33). Catalysed by 3-isopropylmalate/(R)-2-methylmalate dehydratase large subunit: Ccur_04370; 3-isopropylmalate/(R)-2-methylmalate dehydratase small subunit: Ccur_04380.
  (2R,3S)-3-Isopropylmalate => 4-Methyl-2-oxopentanoate. (2R,3S)-3-Isopropylmalate + NAD+ <=> 4-Methyl-2-oxopentanoate + CO2 + NADH + H+ (R10052, EC 1.1.1.85). Catalysed by 3-isopropylmalate dehydrogenase: Ccur_04390.
  4-Methyl-2-oxopentanoate <=> L-Leucine. L-Leucine + 2-Oxoglutarate <=> 4-Methyl-2-oxopentanoate + L-Glutamate (R01090, EC 2.6.1.42). Catalysed by branched-chain amino acid aminotransferase: Ccur_01770, Ccur_08670.
  L-Alanine <=> Pyruvate. L-Alanine + Glyoxylate <=> Pyruvate + Glycine (R00369, EC 2.6.1.-). Catalysed by 2-aminoadipate transaminase: Ccur_03480.
  2-(2'-Methylthio)ethylmalic acid <=> 3-(2'-Methylthio)ethylmalic acid (R08620, EC 4.2.1.170). Catalysed by 3-isopropylmalate/(R)-2-methylmalate dehydratase large subunit: Ccur_04370.
  Links 2-Oxo-5-methylthiopentanoic acid and Homomethionine. 2-Oxo-5-methylthiopentanoic acid + L-Amino acid <=> Homomethionine + 2-Oxo acid (R08622, EC 2.6.1.-). Catalysed by branched-chain amino acid aminotransferase: Ccur_01770, Ccur_08670.
  2-(3'-Methylthio)propylmalic acid <=> 3-(3'-Methylthio)propylmalic acid (R08624, EC 4.2.1.170). Catalysed by 3-isopropylmalate/(R)-2-methylmalate dehydratase large subunit: Ccur_04370.
  Links 2-Oxo-6-methylthiohexanoic acid and Dihomomethionine. 2-Oxo-6-methylthiohexanoic acid + L-Amino acid <=> Dihomomethionine + 2-Oxo acid (R08626, EC 2.6.1.-). Catalysed by branched-chain amino acid aminotransferase: Ccur_01770, Ccur_08670.
  2-(4'-Methylthio)butylmalic acid <=> 3-(4'-Methylthio)butylmalic acid (R08628, EC 4.2.1.170). Catalysed by 3-isopropylmalate/(R)-2-methylmalate dehydratase large subunit: Ccur_04370.
  2-(5'-Methylthio)pentylmalic acid <=> 3-(5'-Methylthio)pentylmalic acid (R08634, EC 4.2.1.170). Catalysed by 3-isopropylmalate/(R)-2-methylmalate dehydratase large subunit: Ccur_04370.
  2-(6'-Methylthio)hexylmalic acid <=> 3-(6'-Methylthio)hexylmalic acid (R08641, EC 4.2.1.170). Catalysed by 3-isopropylmalate/(R)-2-methylmalate dehydratase large subunit: Ccur_04370.
  2-(7'-Methylthio)heptylmalic acid <=> 3-(7'-Methylthio)heptylmalic acid (R08645, EC 4.2.1.170). Catalysed by 3-isopropylmalate/(R)-2-methylmalate dehydratase large subunit: Ccur_04370.

[Modules complete in this genome]
  Valine/isoleucine biosynthesis, pyruvate => valine / 2-oxobutanoate => isoleucine (M00019)
  Citrate cycle, first carbon oxidation, oxaloacetate => 2-oxoglutarate (M00010)
  Leucine biosynthesis, 2-oxoisovalerate => 2-oxoisocaproate (M00432)
  Pyruvate oxidation, pyruvate => acetyl-CoA (M00307)
